Path2Models BMID000000141489: Tryptophan metabolism
Organism: Paenibacillus mucilaginosus 3016
8 reactions and 11 genes.
The model assigns no subsystems; reactions are grouped by the KEGG pathway of their KEGG reaction, so a group may be only a fragment of its pathway. Arrows are two-way because the pipeline did not curate directions.

- H(+) + NADH(2-) + acetoacetyl-CoA(4-) ⇌ (S)-3-hydroxybutanoyl-CoA(4-) + NAD(+) in the intracellular. (S)-3-Hydroxybutanoyl-CoA:NAD+ oxidoreductase (EC 1.1.1.157, 1.1.1.211, 1.1.1.35), encoded by PM3016_5692 or PM3016_5387.
- CoA + acetoacetyl-CoA(4-) ⇌ 2 acetyl-CoA(4-) in the intracellular. Acetyl-CoA:acetyl-CoA C-acetyltransferase (EC 2.3.1.16, 2.3.1.9), encoded by PM3016_2831.
- 2 H(+) + 2 hydrogen peroxide + 2 superoxide + Cinnavalininate ⇌ 2 3-hydroxyanthranilate + 4 dioxygen in the intracellular. R02670 (EC 1.11.1.21, 1.11.1.6), encoded by PM3016_6122 or PM3016_6795 or PM3016_7405.
- H(+) + 3-(indol-3-yl)pyruvate ⇌ CO(2) + indole-3-acetaldehyde in the intracellular. 3-(indol-3-yl)pyruvate carboxy-lyase [(2-indol-3-yl)acetaldehyde-forming] (EC 4.1.1.43, 4.1.1.74), encoded by PM3016_3974 or PM3016_4596.
- H2O + N-formylanthranilate ⇌ H(+) + anthranilate + formate in the intracellular. N-Formylanthranilate amidohydrolase (EC 3.5.1.9), encoded by PM3016_966.
- H(+) + L-kynurenine zwitterion + formate ⇌ N-formyl-L-kynurenine zwitterion + H2O in the intracellular. N-Formyl-L-kynurenine amidohydrolase (EC 3.5.1.9), encoded by PM3016_966.
- H2O + 5-hydroxy-N-formylkynurenine ⇌ H(+) + 5-hydroxy-L-kynurenine + formate in the intracellular. Aryl-formylamine amidohydrolase (EC 3.5.1.9), encoded by PM3016_966.
- H2O + indole-3-acetamide ⇌ NH4(+) + indole-3-acetate in the intracellular. Indole-3-acetamide amidohydrolase (EC 3.5.1.4), encoded by PM3016_3614 or PM3016_6744.

Genes: PM3016_5692, PM3016_5387, PM3016_2831, PM3016_6122, PM3016_6795, PM3016_7405, PM3016_3974, PM3016_4596, PM3016_966, PM3016_3614, PM3016_6744